Flavonoid, isoflavonoid, and polyphenol metabolism in Escherichia coli KTE228
Subsystem of AGORA2 Escherichia coli KTE228, a genome-scale metabolic model of Escherichia coli KTE228, version 2.01. It holds 23 reactions and 21 genes.

1. S-Adenosyl-L-methionine:zymosterol C-methyltransferase (AMZMT)
   S-Adenosyl-L-methionine + zymosterol <-> S-Adenosyl-L-homocysteine + Fecosterol + proton  (cytosol)
   Genes: WP_000816232.1 or A17U_RS14605

2. S-Adenosyl-L-methionine: Cycloartenol Methyltransferase (CARTNLMT)
   S-Adenosyl-L-methionine + Cycloartenol <-> 24-Methylenecycloartanol + S-Adenosyl-L-homocysteine + proton  (cytosol)
   Genes: A17U_RS14605 or WP_000816232.1

3. S-Adenosyl-L-methionine:cytochrome-c-L-lysine N6-methyltransferase (CCLYSMT)
   Protein N6,N6-dimethyl-L-lysine + S-Adenosyl-L-methionine <-> Protein N6,N6,N6-trimethyl-L-lysine + S-Adenosyl-L-homocysteine  (cytosol)
   Genes: A17U_RS17600

4. S-Adenosyl-L-methionine:calmodulin-L-lysine N6-methyltransferase (CLYSMT)
   S-Adenosyl-L-methionine + Calmodulin L-lysine <-> S-Adenosyl-L-homocysteine + Calmodulin N6-methyl-L-lysine + proton  (cytosol)
   Genes: A17U_RS17600

5. S-adenosyl-L-methionine:16-methoxy-2,3-dihydro-3-hydroxytabersonine N-methyltransferase (MDHHTMT)
   16-Methoxy-2,3-dihydro-3-hydroxytabersonine + S-Adenosyl-L-methionine <-> S-Adenosyl-L-homocysteine + Deacetoxyvindoline + proton  (cytosol)
   Genes: WP_000805471.1 or A17U_RS05400

6. S-Adenosyl-L-methionine:5,7,4-trihydroxyflavone 4-O-methyltransferase (SMTHFMT)
   S-Adenosyl-L-methionine + Apigenin <-> Acacetin + S-Adenosyl-L-homocysteine + proton  (cytosol)
   Genes: A17U_RS20445 or WP_000098886.1

7. hydroxycinnamoyl-CoA:anthocyanidin 3,5-diglucoside 5-O-glucoside-6-O-hydroxycinnamoyltransferase (HCCOAHCLT)
   Caffeoyl-CoA + Pelargonidin 3,5-di-beta-D-glucoside <-> Coenzyme A + proton + Pelargonidin 3-glucoside 5-caffeoylglucoside  (cytosol)
   Genes: A17U_RS09490

8. hydroxycinnamoyl-CoA:anthocyanidin 3,5-diglucoside 5-O-glucoside-6-O-hydroxycinnamoyltransferase (HCCOAHCMLT)
   Caffeoyl-CoA + Delphinidin 3,5-diglucoside <-> Coenzyme A + Delphinidin 3-glucoside 5-caffoyl-glucoside + proton  (cytosol)
   Genes: A17U_RS09490

9. hydroxycinnamoyl-CoA:anthocyanidin 3,5-diglucoside 5-O-glucoside-6-O-hydroxycinnamoyltransferase (HCCOAHCT)
   4-coumaroyl-CoA(4-) + Pelargonidin 3,5-di-beta-D-glucoside <-> Pelargonidin 3-O-beta-D-glucoside 5-O-(6-coumaroyl-beta-D-glucoside) + Coenzyme A  (cytosol)
   Genes: A17U_RS09490

10. hydroxycinnamoyl-CoA:anthocyanidin 3,5-diglucoside 5-O-glucoside-6-O-hydroxycinnamoyltransferase (HCLCOAHCT)
   4-coumaroyl-CoA(4-) + Delphinidin 3,5-diglucoside <-> Delphinidin 3-O-beta-D-glucoside 5-O-(6-coumaroyl-beta-D-glucoside) + Coenzyme A  (cytosol)
   Genes: A17U_RS09490

11. hydroxycinnamoyl-CoA:anthocyanidin 3,5-diglucoside 5-O-glucoside-6-O-hydroxycinnamoyltransferase (HCMLCOAHCLT)
   Caffeoyl-CoA + Cyanin <-> Cyanidin 3-glucoside 5-caffeoylglucoside + Coenzyme A + proton  (cytosol)
   Genes: A17U_RS09490

12. hydroxycinnamoyl-CoA:anthocyanidin 3,5-diglucoside 5-O-glucoside-6-O-hydroxycinnamoyltransferase (HCMLCOAHCT)
   4-coumaroyl-CoA(4-) + Cyanin <-> Cyanidin 3-O-beta-D-glucoside 5-O-(6-coumaroyl-beta-D-glucoside) + Coenzyme A  (cytosol)
   Genes: A17U_RS09490

13. Kievitone-hydrate hydro-lyase (KVTNHHL)
   Kievitone hydrate <-> Water + Kievitone  (cytosol)
   Genes: A17U_RS22230

14. 4-Methylumbelliferyl-acetate acylhydrolase (MBFRLAAH)
   4-Methylumbelliferyl acetate + Water <-> Acetate + proton + Hymecromone  (cytosol)
   Genes: WP_000801694.1 or A17U_RS03775

15. Malonyl-CoA:anthranilate N-malonyltransferase (MCOAMT)
   anthranilate + Malonyl-CoA <-> Coenzyme A + N-Malonylanthranilate  (cytosol)
   Genes: A17U_RS05255 or WP_001186656.1

16. (R)-mandelate:NAD+ 2-oxidoreductase (MNDLTOR)
   Nicotinamide adenine dinucleotide + (R)-Mandelate <-> Benzoylformate + proton + Nicotinamide adenine dinucleotide - reduced  (cytosol)
   Genes: A17U_RS11215 or WP_000799946.1 or WP_001289182.1

17. quercetin:oxygen 2,3-oxidoreductase (decyclizing) (QRCTNOR)
   O2 + Quercetin <-> 2-Protocatechoylphloroglucinolcarboxylate + carbon monoxide  (cytosol)
   Genes: WP_000639821.1

18. (R)-(+)-Citronellal:NAD+ Oxidoreductase (RCTRNLOR)
   Water + Nicotinamide adenine dinucleotide + (R)-(+)-Citronellal <-> Citronellate + 2 proton + Nicotinamide adenine dinucleotide - reduced  (cytosol)
   Genes: A17U_RS11215 or WP_001289182.1 or WP_000799946.1

19. (S)-(-)-Citronellal:NAD+ Oxidoreductase (SCTRNLOR)
   Water + Nicotinamide adenine dinucleotide + (S)-3,7-Dimethyloct-6-enal <-> Citronellate + 2 proton + Nicotinamide adenine dinucleotide - reduced  (cytosol)
   Genes: A17U_RS11215 or WP_000799946.1 or WP_001289182.1

20. thiomorpholine-3-carboxylate:NADP+ 5,6-oxidoreductase (TMCOR)
   Nicotinamide adenine dinucleotide phosphate + Thiomorpholine 3-carboxylate <-> 3,4-Dehydrothiomorpholine-3-carboxylate + proton + Nicotinamide adenine dinucleotide phosphate - reduced  (cytosol)
   Genes: A17U_RS01235 or WP_001028095.1

21. thiomorpholine-3-carboxylate:NAD+ 5,6-oxidoreductase (TMRPNCOR)
   Nicotinamide adenine dinucleotide + Thiomorpholine 3-carboxylate <-> 3,4-Dehydrothiomorpholine-3-carboxylate + proton + Nicotinamide adenine dinucleotide - reduced  (cytosol)
   Genes: A17U_RS01235 or WP_001028095.1

22. violaxanthin-neoxanthin isomerase (epoxide-opening) (VXNTHNNI)
   Violaxanthin <-> Neoxanthin  (cytosol)
   Genes: A17U_RS06075 or A17U_RS02195

23. violaxanthin-neoxanthin isomerase (epoxide-opening) (VXTHNNXI)
   9-cis-Neoxanthin <-> 9-cis-Violaxanthin  (cytosol)
   Genes: A17U_RS06075 or A17U_RS02195

Genes: WP_000816232.1, A17U_RS14605, A17U_RS17600, A17U_RS09490, A17U_RS22230, WP_000801694.1, A17U_RS03775, A17U_RS05255, WP_001186656.1, WP_000805471.1, A17U_RS05400, A17U_RS11215, WP_000799946.1, WP_001289182.1, WP_000639821.1, A17U_RS20445, WP_000098886.1, A17U_RS01235, WP_001028095.1, A17U_RS06075, A17U_RS02195